# Oxidative phosphorylation - Yersinia pseudotuberculosis ATCC 6904
KEGG pathway ypq00190
Organism: Yersinia pseudotuberculosis ATCC 6904 (Prokaryotes > Bacteria > Enterobacteria > Yersinia)
Projected from a reference pathway through KEGG orthologs, so not all of it need apply to this organism.
Class: Metabolism > Energy metabolism

Reactions:
Succinate + Quinone => Fumarate + Hydroquinone. Quinone + Succinate <=> Hydroquinone + Fumarate (R02164, EC 1.3.5.1). Catalysed by succinate dehydrogenase flavoprotein subunit: sdhA (DJ40_1102); succinate dehydrogenase iron-sulfur subunit: sdhB (DJ40_1101); succinate dehydrogenase cytochrome b subunit: sdhC (DJ40_1104); succinate dehydrogenase membrane anchor subunit: sdhD (DJ40_1103); succinate dehydrogenase flavoprotein subunit: frdA (DJ40_1994); succinate dehydrogenase iron-sulfur subunit: frdB (DJ40_1995); succinate dehydrogenase subunit C: frdC (DJ40_1996); succinate dehydrogenase subunit D: frdD (DJ40_1997).
Ubiquinone + NADH + H+ => Ubiquinol + NAD+. Ubiquinone + NADH + H+ + 4 H+ <=> Ubiquinol + NAD+ + 4 H+ (R11945, EC 7.1.1.2). Catalysed by NADH-quinone oxidoreductase subunit A: DJ40_3956; NADH-quinone oxidoreductase subunit B: nuoB (DJ40_3957); NADH-quinone oxidoreductase subunit E: nuoE (DJ40_3959); NADH-quinone oxidoreductase subunit F: nuoF (DJ40_3960); NADH-quinone oxidoreductase subunit G: nuoG (DJ40_3961); NADH-quinone oxidoreductase subunit H: nuoH (DJ40_3962); NADH-quinone oxidoreductase subunit I: DJ40_3963; NADH-quinone oxidoreductase subunit J: nuoJ (DJ40_3964); NADH-quinone oxidoreductase subunit K: nuoK (DJ40_3965); NADH-quinone oxidoreductase subunit L: nuoL (DJ40_3966); NADH-quinone oxidoreductase subunit M: nuoM (DJ40_3967); NADH-quinone oxidoreductase subunit N: nuoN (DJ40_3968); NADH-quinone oxidoreductase subunit C/D: nuoC (DJ40_3958).

Other genes on the map:
ndh (DJ40_4087): NADH dehydrogenase [K03885; EC 1.6.5.9]
cyoE (DJ40_1410): protoheme IX farnesyltransferase [K02257; EC 2.5.1.141]
cyoD (DJ40_1409): cytochrome o ubiquinol oxidase subunit IV [K02300]
cyoC (DJ40_1408): cytochrome o ubiquinol oxidase, subunit III [K02299]
cyoB (DJ40_1407): cytochrome o ubiquinol oxidase, subunit I [K02298; EC 7.1.1.3]
cyoA (DJ40_1406): ubiquinol oxidase, subunit II [K02297; EC 7.1.1.3]
cydA (DJ40_1096): cytochrome d ubiquinol oxidase subunit 1 [K00425; EC 7.1.1.7]
cydB (DJ40_1095): cytochrome d ubiquinol oxidase, subunit II [K00426; EC 7.1.1.7]
DJ40_1094: cyd operon protein YbgT [K00424; EC 7.1.1.7]
atpA (DJ40_2434): ATP synthase F1, alpha subunit [K02111; EC 7.1.2.2, 7.2.2.1]
atpD (DJ40_2436): ATP synthase F1, beta subunit [K02112; EC 7.1.2.2, 7.2.2.1]
atpG (DJ40_2435): ATP synthase F1, gamma subunit [K02115]
atpH (DJ40_2433): ATP synthase F1, delta subunit [K02113]
atpC (DJ40_2437): ATP synthase F1, epsilon subunit [K02114]
atpB (DJ40_2430): ATP synthase F0, A subunit [K02108]
atpF (DJ40_2432): ATP synthase F0, B subunit [K02109]
atpE (DJ40_2431): ATP synthase F0, C subunit [K02110]
ppa (DJ40_1949): inorganic pyrophosphatase [K01507; EC 3.6.1.1]
ppk1 (DJ40_3739): polyphosphate kinase 1 [K00937; EC 2.7.4.1]

Modules complete in this genome:
Fumarate reductase, prokaryotes (M00150)
Cytochrome bd ubiquinol oxidase (M00153)
NADH:quinone oxidoreductase, prokaryotes (M00144)
Succinate dehydrogenase, prokaryotes (M00149)
Cytochrome o ubiquinol oxidase (M00417)
F-type ATPase, prokaryotes and chloroplasts (M00157)
